Pathway: ABC transporters - Neisseria meningitidis M04-240196 (serogroup B)
KEGG pathway nmq02010
Organism: Neisseria meningitidis M04-240196 (serogroup B) (Prokaryotes > Bacteria > Betaproteobacteria > Neisseria)
Projected from a reference pathway through KEGG orthologs, so not all of it need apply to this organism.
Class: Environmental Information Processing > Membrane transport

[Interactions and regulation (reference wiring, genes placed by orthology)]
  Sulfate/Thiosulfate is linked to the complex of cysA + cysW + cysT + sbp (relation type not given).
  Capsular polysaccharide is linked to the complex of ctrC + ctrD + ctrB (relation type not given).
  Thiamine is linked to the complex of NMBM04240196_1985 [thiQ] + NMBM04240196_1968 [thiP] + NMBM04240196_0036 [thiB] (relation type not given).
  Fe3+ is linked to the complex of fbpC + fbpB + fbpA (relation type not given).
  L-Cystine is linked to the complex of tcyC + tcyB + tcyA (relation type not given).
  Lipoprotein is linked to the complex of lolD + NMBM04240196_0969 [lolC_E_F] (relation type not given).
  Putrescine is linked to the complex of potI + potG + NMBM04240196_1543 [potF]/NMBM04240196_0628 [potF]/NMBM04240196_0469 [potF] + potH (relation type not given).
  Lipopolysaccharide is linked to the complex of lptB + NMBM04240196_0658 [lptG] + NMBM04240196_0659 [lptF] (relation type not given).
  D-Methionine is linked to the complex of metN + metI + metQ (relation type not given).
  Phospholipid is linked to the complex of NMBM04240196_1902 [mlaF] + NMBM04240196_1901 [mlaE] + NMBM04240196_1899 [mlaC] + NMBM04240196_1900 [mlaD] + NMBM04240196_1898 [mlaB] (relation type not given).

[Genes]
  sbp (NMBM04240196_1143): sulfate ABC transporter, periplasmic sulfate-binding protein [K02048]
  cysT (NMBM04240196_1280): sulfate ABC transporter, permease protein CysT [K02046]
  cysW (NMBM04240196_1281): sulfate ABC transporter, permease protein CysW [K02047]
  cysA (NMBM04240196_1282): sulfate ABC transporter, ATP-binding protein [K02045; EC 7.3.2.3]
  fbpA (NMBM04240196_1532): iron(III) ABC transporter, periplasmic iron(III)-binding protein [K02012]
  fbpB (NMBM04240196_1533): iron(III) ABC transporter, permease protein [K02011]
  fbpC (NMBM04240196_1534): iron(III) ABC transporter, ATP-binding protein [K02010; EC 7.2.2.7]
  NMBM04240196_0036: ABC transporter, periplasmic substrate-binding protein, ThiB family [K02064]
  NMBM04240196_1968: ABC transporter, permease protein [K02063]
  NMBM04240196_1985: ABC transporter, ATP-binding protein [K02062; EC 7.6.2.15]
  NMBM04240196_1543: putative putrescene ABC transporter, periplasmic putrescine-binding protein [K11073]
  NMBM04240196_0628: putative putrescene ABC transporter, periplasmic putrescine-binding protein [K11073]
  NMBM04240196_0469: putative putrescene ABC transporter, periplasmic putrescine-binding protein [K11073]
  potI (NMBM04240196_1552): putrescine ABC transporter, permease protein PotI [K11074]
  potH (NMBM04240196_1553): putrescine ABC transporter, permease protein PotH [K11075]
  potG (NMBM04240196_1554): putrescine ABC transporter, ATP-binding protein PotG [K11076; EC 7.6.2.16]
  NMBM04240196_1899: toluene tolerance family protein [K07323]
  NMBM04240196_1900: mce family protein [K02067]
  NMBM04240196_1901: putative membrane protein [K02066]
  NMBM04240196_1898: conserved hypothetical protein [K07122]
  NMBM04240196_1902: ABC transporter, ATP-binding protein [K02065]
  tcyA (NMBM04240196_1377): L-cystine ABC transporter, periplasmic L-cystine-binding protein [K02424]
  tcyB (NMBM04240196_1376): L-cystine ABC transporter, permease protein [K10009]
  tcyC (NMBM04240196_1375): L-cystine ABC transporter, ATP-binding protein [K10010; EC 7.4.2.1]
  metQ (NMBM04240196_1882): D-methionine ABC transporter, periplasmic D-methionine-binding protein [K02073]
  metI (NMBM04240196_1883): D-methionine ABC transporter, permease protein [K02072]
  metN (NMBM04240196_1884): D-methionine ABC transporter, ATP-binding protein [K02071]
  ctrB (NMBM04240196_0077): capsule polysaccharide export inner-membrane protein CtrB [K10107]
  ctrC (NMBM04240196_0076): capsule polysaccharide export inner-membrane protein CtrC [K09688]
  ctrD (NMBM04240196_0075): capsule polysaccharide export ATP-binding protein CtrD [K09689; EC 7.6.2.12]
  NMBM04240196_0969: lipoprotein releasing system, transmembrane protein, LolC/E family [K09808]
  lolD (NMBM04240196_0970): lipoprotein releasing system, ATP-binding protein [K09810; EC 7.6.2.-]
  NMBM04240196_0659: putative permease, YjgP/YjgQ family [K07091]
  NMBM04240196_0658: putative permease, YjgP/YjgQ family [K11720]
  lptB (NMBM04240196_0363): lipopolysaccharide ABC transporter, ATP-binding protein [K06861; EC 7.5.2.5]
  ftsX (NMBM04240196_0008): cell division protein FtsX [K09811]
  ftsE (NMBM04240196_0007): cell division ATP-binding protein FtsE [K09812]
  msbA (NMBM04240196_1855): lipid A export permease/ATP-binding protein MsbA [K11085; EC 7.5.2.6]
  NMBM04240196_0807: type I secretion system ATPase [K11004]
  NMBM04240196_1737: peptidase, C39 family [K13409]
  NMBM04240196_0270: ABC transporter, permease/ATP-binding protein [K18893]
  macB (NMBM04240196_1616): macrolide export ATP-binding/permease protein MacB [K05685; EC 7.6.2.-]
  NMBM04240196_1038: ABC transporter, permease protein, SbmA/BacA family [K02471]
